Mergem of Model Exported from COBRA Toolbox translated to bigg (mergem v1.1.0) (felipeg210303/GEMcompare): Amino acids and related molecules
Organism: an organism or community that the file does not name
26 reactions and 5 genes.
The model file names no subsystems; reactions are grouped by the subsystem or pathway that their identifiers have in BiGG, VMH, KEGG or MetaCyc, so a group may be only a fragment of its pathway.

reaction | equation | compartment | EC | gene rule | PMID
cysteine synthase Selenide | O Acetyl L serine + Selenide ⇌ Acetate + L_Selenocysteine | cytoplasm | - | BG10136 | -
formylmethionine deformylase | N Formyl L methionine + H2O → Formate + L_Methionine | cytoplasm | 3.5.1.31 | BG11933 | -
L amino acid ligase Gly Met | ATP + Glycine + L_Methionine → ADP + Gly_Met + H + Phosphate | cytoplasm | - | BG10629 | -
L amino acid ligase Ala Met | L_Alanine + ATP + L_Methionine → ADP + Ala_Met + H + Phosphate | cytoplasm | - | BG10629 | -
L amino acid ligase Thr Met | ATP + L_Methionine + L_Threonine → ADP + H + Phosphate + Thr_Met | cytoplasm | - | BG10629 | -
L amino acid ligase met phe | ATP + L_Methionine + L_Phenylalanine → ADP + H + Met_Phe + Phosphate | cytoplasm | - | BG10629 | -
histidinol phosphate transaminase | L_Glutamate + 3 Imidazol 4 yl 2 oxopropyl phosphate ⇌ 2_Oxoglutarate + H + L Histidinol phosphate | cytoplasm | 2.6.1.9 | BG12602 or BG10292 | -
L amino acid ligase Ala Val | L_Alanine + ATP + L_Valine → ADP + Ala_Val + H + Phosphate | cytoplasm | - | BG10629 | -
L amino acid ligase Gly Leu | ATP + Glycine + L_Leucine → ADP + Gly_Leu + H + Phosphate | cytoplasm | - | BG10629 | -
L amino acid ligase ser leu | ATP + L_Leucine + L_Serine → ADP + H + Phosphate + Ser_Leu | cytoplasm | - | BG10629 | -
L amino acid ligase Thr Leu | ATP + L_Leucine + L_Threonine → ADP + H + Phosphate + Thr_Leu | cytoplasm | - | BG10629 | -
L amino acid ligase Ser Ile | ATP + L_Isoleucine + L_Serine → ADP + H + Phosphate + Ser_Ile | cytoplasm | - | BG10629 | -
L amino acid ligase gly phe | ATP + Glycine + L_Phenylalanine → ADP + Gly_Phe + H + Phosphate | cytoplasm | - | BG10629 | -
L amino acid ligase Thr Phe | ATP + L_Phenylalanine + L_Threonine → ADP + H + Phosphate + Thr_Phe | cytoplasm | - | BG10629 | -
L amino acid ligase L serylglycine | ATP + Glycine + L_Serine → L_Serylglycine + ADP + H + Phosphate | cytoplasm | - | BG10629 | -
L amino acid Ala Tyr | L_Alanine + ATP + L_Tyrosine → ADP + Ala_Tyr + H + Phosphate | cytoplasm | - | BG10629 | -
L amino acid ligase Ser Tyr | ATP + L_Serine + L_Tyrosine → ADP + H + Phosphate + Ser_Tyr | cytoplasm | - | BG10629 | -
L amino acid ligase ala trp | L_Alanine + ATP + L_Tryptophan → ADP + Ala_Trp + H + Phosphate | cytoplasm | - | BG10629 | -
L amino acid ligase ser trp | ATP + L_Serine + L_Tryptophan → ADP + H + Phosphate + Ser_Trp | cytoplasm | - | BG10629 | -
L amino acid ligase ala gln | L_Alanine + ATP + L_Glutamine → ADP + Ala_Gln + H + Phosphate | cytoplasm | 6.3.2.28 | BG10629 | -
L amino acid ligase ser gln | ATP + L_Glutamine + L_Serine → ADP + H + Phosphate + Ser_Gln | cytoplasm | - | BG10629 | -
L amino acid ligase thr gln | ATP + L_Glutamine + L_Threonine → ADP + H + Phosphate + Thr_Gln | cytoplasm | - | BG10629 | -
L amino acid ligase ala asn | L_Alanine + L_Asparagine + ATP → ADP + Ala_Asn + H + Phosphate | cytoplasm | - | BG10629 | -
L amino acid ligase Ser Ala | L_Alanine + ATP + L_Serine → ADP + H + Phosphate + Ser_Ala | cytoplasm | - | BG10629 | -
L amino acid ligase Ala Ser | L_Alanine + ATP + L_Serine → ADP + Ala_Ser + H + Phosphate | cytoplasm | - | BG10629 | -
L amino acid ligase Gly Cys | ATP + L_Cysteine + Glycine → ADP + Gly_Cys + H + Phosphate | cytoplasm | - | BG10629 | -